Model Exported from COBRA Toolbox (hongzhonglu/yeast_GEM_multi_omics_analysis): Transport [c, gm]
Organism: Saccharomyces cerevisiae S288C
6 reactions.

1. H2O transport, cytoplasm-Golgi membrane
   H2O (s_0803) <-> H2O (s_2994)  (cytoplasm)

2. phosphate transport, cytoplasm-Golgi membrane
   phosphate (s_1322) <-> phosphate (s_2995)  (cytoplasm)

3. H+ transport, cytoplasm-Golgi membrane
   H+ (s_0794) <-> H+ (s_3146)  (cytoplasm)

4. carbon dioxide transport, cytoplasm-Golgi membrane
   carbon dioxide (s_0456) <-> carbon dioxide (s_3147)  (cytoplasm)

5. ATP transport, cytoplasm-Golgi membrane
   ATP (s_0434) <-> ATP (s_3359)  (cytoplasm)

6. ADP transport, cytoplasm-Golgi membrane
   ADP (s_0394) <-> ADP (s_3360)  (cytoplasm)